Model Exported from COBRA Toolbox (emilpaulitz/PCM): MetaCyc:pentose phosphate pathway (oxidative branch) I
Organism: an organism or community that the file does not name
4 reactions and 8 genes.

- NADP+ + D-Glucose 6-phosphate => NADPH + 3 H+, proton + Glucono-delta-lactone-6-phosphate in the chloroplast. D-glucose-6-phosphate:NADP+ 1-oxidoreductase (EC 1.1.1.49), encoded by LOC120000208 or lcl_NC_052237.1_prot_XP_038704088.1_565 or lcl_NC_052237.1_prot_XP_038704089.1_564 or lcl_NC_052237.1_prot_XP_038704144.1_951 or lcl_NC_052237.1_prot_XP_038704145.1_950.
- H2O, water + Glucono-delta-lactone-6-phosphate => H+, proton + 6-Phospho-D-gluconate in the chloroplast. 6-Phosphogluconolactonase (EC 3.1.1.31), encoded by LOC119984530. KEGG R02035.
- NAD+ + 6-Phospho-D-gluconate <=> NADH + CO2, carbon dioxide + Ribulose 5-phosphate in the chloroplast. 6PG dehydrogenase (EC 1.1.1.44), encoded by lcl_NC_052246.1_prot_XP_038725168.1_451 or lcl_NC_052251.1_prot_XP_038688114.1_774. KEGG R01528.
- NADP+ + 6-Phospho-D-gluconate <=> NADPH + CO2, carbon dioxide + Ribulose 5-phosphate in the chloroplast. 6PG dehydrogenase (EC 1.1.1.44), encoded by lcl_NC_052246.1_prot_XP_038725168.1_451 or lcl_NC_052251.1_prot_XP_038688114.1_774. KEGG R01528.